17485 (SBRG/Pseudomonas_putida_GEMs): Glutathione metabolism
Organism: an organism or community that the file does not name
3 reactions and 7 genes.
The model file names no subsystems; reactions are grouped by the subsystem or pathway that their identifiers have in BiGG, VMH, KEGG or MetaCyc, so a group may be only a fragment of its pathway.

- 5-Oxoproline + ATP + 2 H2O => ADP + L-Glutamate + H+ + Phosphate in the cytosol. 5 Oxoproline amidohydrolase ATP hydrolysing ir (EC 3.5.2.9), encoded by oplA [PP_3515] and oplB [PP_3514].
- 2 Reduced glutathione + Hydrogen peroxide => Oxidized glutathione + 2 H2O in the cytosol. glutathione peridoxase (EC 1.11.1.9), encoded by PP_1874 or PP_1686 or PP_0777.
- Oxidized glutathione + H+ + NADH => 2 Reduced glutathione + NAD+ in the cytosol. Glutathione-disulfide reductase (EC 1.8.1.7), encoded by 12633_00452 or 12633_04798.